CoA synthesis in Escherichia coli KTE106
Subsystem of AGORA2 Escherichia coli KTE106, a genome-scale metabolic model of Escherichia coli KTE106, version 2.01. It holds 13 reactions and 11 genes.

reaction | equation | compartment | EC | gene rule | PMID
r0578: ATP:Pantothenate 4-Phosphotransferase | ATP + pantetheine <=> ADP + H+ + Pantetheine 4-phosphate | cytosol | 2.7.1.33 | 1169374.3.4168_7.peg | -
PTPAT: Phosphopantetheine Adenylyltransferase (Ec 2.7.7.3) | ATP + H+ + Pantetheine 4-phosphate => Dephospho-CoA + Diphosphate | cytosol | - | 1169374.3.3779_15.peg | -
DPCOAK: Dephospho Coenzyme A Kinase | ATP + Dephospho-CoA => ADP + CoA + H+ | cytosol | 2.7.1.24 | 1169374.3.4748_12.peg | -
2DHPL: 2 dehydropantoate formaldehyde lyase 3 methyl 2 oxobutanoate forming | 2-Dehydropantoate <=> 3-methyl-2-oxobutanoate + formaldehyde | cytosol | - | WI9_RS04385 | -
MOHMT: 3-methyl-2-oxobutanoate hydroxymethyltransferase | 3-methyl-2-oxobutanoate + H2O + 5,10-Methylenetetrahydrofolate => 2-Dehydropantoate + 5,6,7,8-Tetrahydrofolate | cytosol | 2.1.2.11 | 1169374.3.4784.peg | -
DPR: 2-dehydropantoate 2-reductase | 2-Dehydropantoate + H+ + NADPH => NADP+ + (R)-Pantoate | cytosol | 1.1.1.169 | 1169374.3.343.peg | -
PANTS: pantothenate synthase | beta-alanine + ATP + (R)-Pantoate => AMP + H+ + (R)-Pantothenate + Diphosphate | cytosol | 6.3.2.1 | 1169374.3.4783.peg | -
PNTK: Pantothenate Kinase | ATP + (R)-Pantothenate => D-4-Phosphopantothenate + ADP + H+ | cytosol | 2.7.1.33 | 1169374.3.4168_7.peg | -
PPNCL3: Phosphopantothenate-Cysteine Ligase | D-4-Phosphopantothenate + ATP + L-cysteine => N-((R)-4-Phosphopantothenoyl)-L-cysteine + AMP + H+ + Diphosphate | cytosol | 6.3.2.-, 6.3.2.5 | WI9_RS06400 | -
PPCDC: Phosphopantothenoylcysteine Decarboxylase | N-((R)-4-Phosphopantothenoyl)-L-cysteine + H+ => CO2 + Pantetheine 4-phosphate | cytosol | 4.1.1.36 | 1169374.3.3784.peg | -
r0671: (R)-4-Phosphopantothenate:L-Cysteine Ligase Ec:6.3.2.5 | D-4-Phosphopantothenate + CTP + L-cysteine => N-((R)-4-Phosphopantothenoyl)-L-cysteine + CMP + H+ + Diphosphate | cytosol | 6.3.2.5 | 1169374.3.3784.peg | -
ACPS1: acyl-carrier protein synthase | apoprotein + CoA => acyl carrier protein + H+ + adenosine 3,5-bismonophosphate(4-) | cytosol | 2.7.8.7 | WI9_RS11900 | -
ACPpds: [acyl-carrier-protein] phosphodiesterase | acyl carrier protein + H2O => apoprotein + H+ + Pantetheine 4-phosphate | cytosol | 3.1.4.14 | WI9_RS22840 | -

Genes: WI9_RS04385, WI9_RS11900, WI9_RS22840, 1169374.3.4748_12.peg, 1169374.3.343.peg, 1169374.3.4784.peg, 1169374.3.4783.peg, 1169374.3.4168_7.peg, 1169374.3.3784.peg, WI9_RS06400, 1169374.3.3779_15.peg